# Inositol phosphate metabolism - Francisella philomiragia subsp. philomiragia ATCC 25017
KEGG pathway fph00562
Organism: Francisella philomiragia subsp. philomiragia ATCC 25017 (Prokaryotes > Bacteria > other Gammaproteobacteria > Francisella)
The steps and any description are KEGG's general ones. This genome's genes are matched to them by orthology.
Class: Metabolism > Carbohydrate metabolism

[Reactions]
  1D-myo-Inositol 3-phosphate => myo-Inositol. 1D-myo-Inositol 3-phosphate + H2O <=> myo-Inositol + Orthophosphate (R01187, EC 3.1.3.25). Catalysed by myo-inositol-1(or 4)-monophosphatase: Fphi_1342.
  1-Phosphatidyl-D-myo-inositol => Inositol 1-phosphate. 1-Phosphatidyl-D-myo-inositol + H2O <=> Inositol 1-phosphate + 1,2-Diacyl-sn-glycerol (R03332, EC 3.1.4.3). Catalysed by phospholipase C: Fphi_0739.
  Inositol 1-phosphate => myo-Inositol. Inositol 1-phosphate + H2O <=> myo-Inositol + Orthophosphate (R01185, EC 3.1.3.25). Catalysed by myo-inositol-1(or 4)-monophosphatase: Fphi_1342.
  myo-Inositol 4-phosphate => myo-Inositol. myo-Inositol 4-phosphate + H2O <=> myo-Inositol + Orthophosphate (R01186, EC 3.1.3.25). Catalysed by myo-inositol-1(or 4)-monophosphatase: Fphi_1342.
